One subsystem of Model Exported from COBRA Toolbox (emilpaulitz/PCM), a genome-scale metabolic model of an organism or community that the file does not name: 15 reactions and 10 genes.

1. Diffusion of selenate (analogously to SO4)
   Selenate [cytosol] ⇌ Selenate [chloroplast]

2. ATP:selenate adenylyltransferase, EC 2.7.7.4
   Adenosine 5-triphosphate + H+, proton + Selenate → Diphosphate, Pyrophosphate + Adenylyl selenate  (chloroplast)
   Genes: At1g19920 or At3g22890 or At4g14680 or At5g43780
   Note: Imported from aragem model, gpr from Uniprot

3. hydrogen selenide:NADP+ oxidoreductase, EC 1.8.1.9
   3 NADPH + 5 H+, proton + Selenite → 3 H2O, water + 3 NADP+ + Hydrogen selenide  (chloroplast)
   Genes: ATIshikawa_2G40850

4. Hydrogen-sulfide:ferredoxin oxidoreductase, EC 1.8.7.1
   3 H2O, water + 6 Oxidized ferredoxin + Hydrogen selenide ⇌ 8 H+, proton + 6 Reduced ferredoxin + Selenite  (chloroplast)
   Genes: ATIshikawa_5G13380

5. L-selenocysteine selenide-lyase (L-alanine-forming), EC 4.4.1.16
   NADH + H+, proton + L-Selenocysteine ⇌ NAD+ + L-Alanine + Hydrogen selenide  (chloroplast)
   Genes: ATIshikawa_1G17380

6. O3-Acetyl-L-serine acetate-lyase (adding hydrogen sulfide), EC 2.5.1.47
   O-Acetyl-L-serine + Hydrogen selenide → Acetate + H+, proton + L-Selenocysteine  (chloroplast)
   Genes: ATIshikawa_2G42930

7. S-adenosyl-L-methionine:thiol S-methyltransferase, EC 2.1.1.9
   S-Adenosylmethionine + L-Selenocysteine ⇌ Adenosylhomocysteine + H+, proton + Se-Methyl-L-selenocysteine  (chloroplast)

8. S-adenosyl-L-methionine:methaneselenol Se-methyltransferase, EC 2.1.1.-
   S-Adenosylmethionine + Methaneselenol ⇌ Adenosylhomocysteine + H+, proton + Dimethyl selenide  (chloroplast)

9. Se-methyl-L-selenocysteine methaneselenol-lyase (deaminating; pyruvate-forming), EC 4.4.1.1, 4.4.1.13
   H2O, water + Se-Methyl-L-selenocysteine → Ammonia + Pyruvate + Methaneselenol  (chloroplast)
   Genes: At3g57050

10. plant cystathionine gamma-synthase, EC 2.5.1.48
   O-Phosphohomoserine + L-Selenocysteine → Orthophosphate + L-Selenocystathionine  (chloroplast)
   Genes: At3g01120

11. selenocystathionine L-homocysteine-lyase (deaminating), EC 4.4.1.13
   H2O, water + L-Selenocystathionine → Ammonia + Pyruvate + Selenohomocysteine  (chloroplast)
   Genes: At3g57050

12. Transport of Selenohomocysteine
   Selenohomocysteine [chloroplast] → Selenohomocysteine [cytosol]

Boundary reactions, cytosol, both ways: Selenate.

Boundary reactions, cytosol, leaves the system: Selenohomocysteine.

Boundary reactions, chloroplast, leaves the system: Dimethyl selenide.

Genes: ATIshikawa_2G40850, ATIshikawa_5G13380, ATIshikawa_2G42930, ATIshikawa_1G17380, At1g19920, At3g22890, At4g14680, At5g43780, At3g57050, At3g01120

Subsystem: Selenocompound metabolism